Reactions with no subsystem in an organism or community that the file does not name (part 1 of 3)
Subsystem of Aliivibrio_sp_A13_bc59_testmultiplegenomes (TheMEMOLab/SalmonMicrobialGenomeAtlas_SMGA), a genome-scale metabolic model of an organism or community that the file does not name. It holds 316 reactions and 248 genes.

1. ferrocytochrome c hydrogen peroxide oxidoreductase (R_rxn00014), EC 1.11.1.5
   2 H2O + 2 Ferricytochrome c-553 -> 2 H+ + Hydrogen peroxide + 2 Ferrocytochrome c-553  (cytosol)
   Genes: Aliivibrio_sp._A13_bc59__testmultiplegenomes.RAST.CDS.3573

2. D Mannitol 1 phosphate NAD plus 5 oxidoreductase (R_rxn00546), EC 1.1.1.17
   Nicotinamide adenine dinucleotide + D-Mannitol 1-phosphate <-> H+ + Nicotinamide adenine dinucleotide - reduced + D-Fructose 6-phosphate  (cytosol)
   Genes: Aliivibrio_sp._A13_bc59__testmultiplegenomes.RAST.CDS.2106

3. D glucose 6 phosphate aldose ketose isomerase (R_rxn00558), EC 5.3.1.9
   D-Glucose 6-phosphate <-> D-Fructose 6-phosphate  (cytosol)
   Genes: Aliivibrio_sp._A13_bc59__testmultiplegenomes.RAST.CDS.2608

4. D mannose 6 phosphate aldose ketose isomerase (R_rxn00559), EC 5.3.1.8
   D-Mannose 6-phosphate <-> D-Fructose 6-phosphate  (cytosol)
   Genes: Aliivibrio_sp._A13_bc59__testmultiplegenomes.RAST.CDS.3215 or Aliivibrio_sp._A13_bc59__testmultiplegenomes.RAST.CDS.3763 or Aliivibrio_sp._A13_bc59__testmultiplegenomes.RAST.CDS.3268 or Aliivibrio_sp._A13_bc59__testmultiplegenomes.RAST.CDS.885 or Aliivibrio_sp._A13_bc59__testmultiplegenomes.RAST.CDS.3214 or Aliivibrio_sp._A13_bc59__testmultiplegenomes.RAST.CDS.3203

5. Cystathionine L homocysteine lyase deaminating (R_rxn00950), EC 4.4.1.8
   H2O + L-Cystathionine -> Pyruvate + Ammonium + L-Homocysteine  (cytosol)
   Genes: Aliivibrio_sp._A13_bc59__testmultiplegenomes.RAST.CDS.771

6. CTP pyruvate 2 O phosphotransferase (R_rxn00411), EC 2.7.1.40
   Pyruvate + CTP -> H+ + Phosphoenolpyruvate + CDP  (cytosol)
   Genes: Aliivibrio_sp._A13_bc59__testmultiplegenomes.RAST.CDS.4102 or Aliivibrio_sp._A13_bc59__testmultiplegenomes.RAST.CDS.1999

7. ribonucleoside diphosphate reductase CDP glutaredoxin (R_rxn09233)
   CDP + grxr <-> H2O + DCDP + grxo  (cytosol)
   Genes: Aliivibrio_sp._A13_bc59__testmultiplegenomes.RAST.CDS.470 or Aliivibrio_sp._A13_bc59__testmultiplegenomes.RAST.CDS.1313

8. phosphoadenylyl sulfate reductase glutaredoxin (R_rxn09069), EC 1.8.4.8
   3'-Phosphoadenylyl sulfate + grxr <-> H+ + Adenosine 3',5'-bisphosphate + Sulfite + grxo  (cytosol)
   Genes: Aliivibrio_sp._A13_bc59__testmultiplegenomes.RAST.CDS.1313 or Aliivibrio_sp._A13_bc59__testmultiplegenomes.RAST.CDS.470

9. ribonucleoside diphosphate reductase ADP glutaredoxin (R_rxn09231)
   ADP + grxr <-> H2O + DADP + grxo  (cytosol)
   Genes: Aliivibrio_sp._A13_bc59__testmultiplegenomes.RAST.CDS.1313 or Aliivibrio_sp._A13_bc59__testmultiplegenomes.RAST.CDS.470

10. Guanylate kinase (R_rxn09562)
   H+ + GMP + DATP <-> GDP + DADP  (cytosol)
   Genes: Aliivibrio_sp._A13_bc59__testmultiplegenomes.RAST.CDS.2420

11. ribonucleoside diphosphate reductase UDP glutaredoxin (R_rxn09234)
   UDP + grxr <-> H2O + DUDP + grxo  (cytosol)
   Genes: Aliivibrio_sp._A13_bc59__testmultiplegenomes.RAST.CDS.1313 or Aliivibrio_sp._A13_bc59__testmultiplegenomes.RAST.CDS.470

12. Adenosine 3 5 bisphosphate 3 phosphohydrolase (R_rxn00137), EC 3.1.3.7
   H2O + Adenosine 3',5'-bisphosphate -> Phosphate + AMP  (cytosol)
   Genes: Aliivibrio_sp._A13_bc59__testmultiplegenomes.RAST.CDS.2209

13. UTP pyruvate 2 O phosphotransferase (R_rxn00460), EC 2.7.1.40
   Pyruvate + UTP -> H+ + UDP + Phosphoenolpyruvate  (cytosol)
   Genes: Aliivibrio_sp._A13_bc59__testmultiplegenomes.RAST.CDS.4102 or Aliivibrio_sp._A13_bc59__testmultiplegenomes.RAST.CDS.1999

14. 3 Phospho D glyceroyl phosphate phosphohydrolase (R_rxn01103), EC 3.6.1.7
   H2O + 3-Phospho-D-glyceroyl phosphate -> H+ + Phosphate + 3-Phospho-D-glycerate  (cytosol)
   Genes: Aliivibrio_sp._A13_bc59__testmultiplegenomes.RAST.CDS.1160

15. Acetyl CoA maltose O acetyltransferase (R_rxn01133), EC 2.3.1.79
   Acetyl-CoA + Maltose -> Coenzyme A + Acetyl-maltose  (cytosol)
   Genes: Aliivibrio_sp._A13_bc59__testmultiplegenomes.RAST.CDS.978 or Aliivibrio_sp._A13_bc59__testmultiplegenomes.RAST.CDS.977

16. Dihydrolipoamide NAD plus oxidoreductase (R_rxn01241), EC 1.8.1.4
   Nicotinamide adenine dinucleotide + Dihydrolipoamide <-> H+ + Nicotinamide adenine dinucleotide - reduced + Lipoamide  (cytosol)
   Genes: Aliivibrio_sp._A13_bc59__testmultiplegenomes.RAST.CDS.2045 or Aliivibrio_sp._A13_bc59__testmultiplegenomes.RAST.CDS.2720

17. 3 Hydroxy 2 methylpropanoate NAD plus oxidoreductase (R_rxn01480), EC 1.1.1.31
   Nicotinamide adenine dinucleotide + 3-Hydroxy-2-methylpropanoate <-> H+ + Nicotinamide adenine dinucleotide - reduced + 2-Methyl-3-oxopropanoate  (cytosol)
   Genes: Aliivibrio_sp._A13_bc59__testmultiplegenomes.RAST.CDS.2345 or Aliivibrio_sp._A13_bc59__testmultiplegenomes.RAST.CDS.1550

18. O Succinylbenzoyl CoA 1 4 dihydroxy 2 naphthoate lyase (R_rxn02898), EC 4.1.3.36
   O-Succinylbenzoyl-CoA -> Coenzyme A + 1,4-Dihydroxy-2-naphthoate  (cytosol)
   Genes: Aliivibrio_sp._A13_bc59__testmultiplegenomes.RAST.CDS.1407

19. S 2 Aceto 2 hydroxybutanoate pyruvate lyase carboxylating (R_rxn03194), EC 2.2.1.6
   Hydroxy ethyl Thiamin diphosphate + 2-Oxobutanoate <-> Thiamine diphosphate + (S)-2-Aceto-2-hydroxybutanoate  (cytosol)
   Genes: (Aliivibrio_sp._A13_bc59__testmultiplegenomes.RAST.CDS.2002 or Aliivibrio_sp._A13_bc59__testmultiplegenomes.RAST.CDS.2303) and (Aliivibrio_sp._A13_bc59__testmultiplegenomes.RAST.CDS.2003 or Aliivibrio_sp._A13_bc59__testmultiplegenomes.RAST.CDS.2302)

20. GramNegativeBiomass auto biomass (bio1)
   40.1102 ATP + 35.5403 H2O + 0.00280616 Thiamine diphosphate + 0.00280616 Riboflavin + 0.00280616 Nicotinamide adenine dinucleotide + 0.00280616 Fe2+ + 0.00280616 Iron (Fe3+) + 0.00280616 Nicotinamide adenine dinucleotide phosphate + 0.219088 L-Glutamate + 0.219088 L-Glutamine + 0.00280616 Reduced glutathione + 0.00280616 Coenzyme A + 0.0908319 UTP + 0.00280616 FMN + 0.00280616 Flavin adenine dinucleotide oxidized + 0.00280616 Pyridoxal 5'-phosphate + 0.127801 L-Methionine + 0.00280616 S-Adenosyl-L-methionine + 0.179456 L-Serine + 0.427934 L-Alanine + 0.00280616 Protoheme + 0.135407 GTP + 0.200831 L-Aspartate + 0.50987 Glycine + 0.00280616 UDP-N-acetyl-D-glucosamine + 0.285438 L-Lysine + 0.200831 L-Asparagine + 0.0841036 CTP + 0.00280616 Sulfate + 0.246697 L-Arginine + 0.00280616 Putrescine + 0.0472019 L-Tryptophan + 0.154519 L-Phenylalanine + 0.120677 L-Tyrosine + 0.211073 L-Threonine + 0.0761465 L-Cysteine + 0.00280616 5,6,7,8-Tetrahydrofolate + 0.00280616 10-Formyltetrahydrofolate + 0.00280616 5-Methyltetrahydrofolate + 0.00280616 Biotin + 0.0195795 DATP + 0.0792636 L-Histidine + 0.352233 L-Valine + 0.184355 L-Proline + 0.00280616 Adenosylcobalamin + 0.0124655 DGTP + 0.0195795 DTTP + 0.0124655 DCTP + 0.00280616 Siroheme + 0.0250106 Undecaprenyl diphosphate + 0.00280616 Zinc + 0.00280616 Spermidine + 0.00280616 Potassium + 0.375389 L-Leucine + 0.241799 L-Isoleucine + 0.00280616 ACP + 0.00280616 Calcium + 0.00280616 Copper + 0.00280616 Manganese + 0.0311453 Phosphatidylethanolamine (dioctadecanoyl, n-C18:0) + 0.0311453 Phosphatidylglycerol (dioctadecanoyl, n-C18:0) + 0.00280616 Chloride + 0.00280616 Co2+ + 0.00280616 Ubiquinone-8 + 0.00280616 Menaquinone 8 + 0.00280616 2-Demethylmenaquinone 8 + 0.0250106 Core oligosaccharide lipid A + 0.00280616 Magnesium + 0.0250106 PGP + 0.0311453 Cardiolipin (tetraoctadecanoyl, n-C18:0) + proteinsynth + dnarep + rnatrans -> 40 H+ + 40 ADP + 39.9972 Phosphate + Biomass: total + 0.484608 Diphosphate + 0.00280616 5,6-Dimethylbenzimidazole + 0.00280616 Cobinamide + 0.00280616 Apoprotein + 0.0250106 PGPm1  (cytosol)

21. Peptidoglycan subunit synthesis (R_rxn10199)
   Undecaprenyl-diphospho-N-acetylmuramoyl-(N-acetylglucosamine)-L-ala-D-glu-meso-2,6-diaminopimeloyl-D-ala-D-ala + PGPm1 <-> Undecaprenyl diphosphate + PGP  (cytosol)
   Genes: Aliivibrio_sp._A13_bc59__testmultiplegenomes.RAST.CDS.2737 or Aliivibrio_sp._A13_bc59__testmultiplegenomes.RAST.CDS.2042

22. ATP L selenomethione S adenosyltransferase (R_rxn03264), EC 2.5.1.6
   ATP + H2O + Selenomethionine -> H+ + Phosphate + Diphosphate + Se-Adenosylselenomethionine  (cytosol)
   Genes: Aliivibrio_sp._A13_bc59__testmultiplegenomes.RAST.CDS.1866

23. Undecaprenyl diphospho N acetylmuramoyl N acetylglucosamine (R_rxn03406), EC 6.3.1.2
   ATP + Ammonium + Undecaprenyl-diphospho-N-acetylmuramoyl-(N-acetylglucosamine)-L-alanyl-D-glutamyl-L-lysyl-D-alanyl-D-alanine -> H+ + ADP + Phosphate + Undecaprenyl-diphospho-N-acetylmuramoyl-(N-acetylglucosamine)-L-alanyl-D-glutaminyl-L-lysyl-D-alanyl-D-alanine  (cytosol)
   Genes: Aliivibrio_sp._A13_bc59__testmultiplegenomes.RAST.CDS.2412

24. Undecaprenyl diphospho N acetylmuramoyl N acetylglucosamine (R_rxn03409), EC 6.3.1.2
   ATP + Ammonium + Undecaprenyl-diphospho-N-acetylmuramoyl-(N-acetylglucosamine)-L-ala-D-glu-meso-2,6-diaminopimeloyl-D-ala-D-ala -> H+ + ADP + Phosphate + Undecaprenyl-diphospho-N-acetylmuramoyl-(N-acetylglucosamine)-L-alanyl-D-glutaminyl-meso-2,6-diaminopimeloyl-D-alanyl-D-alanine  (cytosol)
   Genes: Aliivibrio_sp._A13_bc59__testmultiplegenomes.RAST.CDS.2412

25. R05613 (R_rxn03892), EC 2.5.1.-, 2.5.1.33
   Isopentenyl diphosphate + All trans Pentaprenyl diphosphate -> H+ + Diphosphate + All trans Hexaprenyl diphosphate  (cytosol)
   Genes: Aliivibrio_sp._A13_bc59__testmultiplegenomes.RAST.CDS.2584

26. R05612 (R_rxn03891), EC 2.5.1.-, 2.5.1.30
   Isopentenyl diphosphate + All trans Hexaprenyl diphosphate -> H+ + Diphosphate + All-trans-Heptaprenyl diphosphate  (cytosol)
   Genes: Aliivibrio_sp._A13_bc59__testmultiplegenomes.RAST.CDS.2584

27. nitric oxide NADPH2 oxygen oxidoreductase (R_rxn03990), EC 1.14.12.17
   2 O2 + Nicotinamide adenine dinucleotide - reduced + 2 Nitric oxide -> H+ + Nicotinamide adenine dinucleotide + 2 Nitrate  (cytosol)
   Genes: Aliivibrio_sp._A13_bc59__testmultiplegenomes.RAST.CDS.2062

28. nitric oxide NADPH2 oxygen oxidoreductase (R_rxn03991), EC 1.14.12.17
   2 O2 + Nicotinamide adenine dinucleotide phosphate - reduced + 2 Nitric oxide -> H+ + Nicotinamide adenine dinucleotide phosphate + 2 Nitrate  (cytosol)
   Genes: Aliivibrio_sp._A13_bc59__testmultiplegenomes.RAST.CDS.2062

29. R06063 (R_rxn04132)
   H2O + 5-Hydroxyisourate -> H+ + CO2 + alltn_R  (cytosol)
   Genes: unknown gene

30. R06064 (R_rxn04133)
   H2O + 5-Hydroxyisourate -> H+ + CO2 + Allantoin  (cytosol)
   Genes: unknown gene

31. FACOAL140ISO (R_rxn05247), EC 6.2.1.3
   ATP + Coenzyme A + Fatty acid (Iso-C14:0) -> Diphosphate + AMP + itdcoa  (cytosol)
   Genes: Aliivibrio_sp._A13_bc59__testmultiplegenomes.RAST.CDS.2004 or Aliivibrio_sp._A13_bc59__testmultiplegenomes.RAST.CDS.1445 or Aliivibrio_sp._A13_bc59__testmultiplegenomes.RAST.CDS.92 or Aliivibrio_sp._A13_bc59__testmultiplegenomes.RAST.CDS.1997

32. isotetradecanoyl glycerol 3 phosphate O acyltransferase (R_rxn10207), EC 2.3.1.15
   Glycerol 3-phosphate + itdcoa -> Coenzyme A + 1itdecg3p  (cytosol)
   Genes: Aliivibrio_sp._A13_bc59__testmultiplegenomes.RAST.CDS.2191

33. FACOAL150anteiso (R_rxn05248), EC 6.2.1.3
   ATP + Coenzyme A + Fatty acid (Anteiso-C15:0) -> Diphosphate + AMP + aipdcoa  (cytosol)
   Genes: Aliivibrio_sp._A13_bc59__testmultiplegenomes.RAST.CDS.1445 or Aliivibrio_sp._A13_bc59__testmultiplegenomes.RAST.CDS.2004 or Aliivibrio_sp._A13_bc59__testmultiplegenomes.RAST.CDS.1997 or Aliivibrio_sp._A13_bc59__testmultiplegenomes.RAST.CDS.92

34. anteisopentadecanoyl glycerol 3 phosphate O acyltransferase (R_rxn10209), EC 2.3.1.15
   Glycerol 3-phosphate + aipdcoa -> Coenzyme A + 1aipdecg3p  (cytosol)
   Genes: Aliivibrio_sp._A13_bc59__testmultiplegenomes.RAST.CDS.2191

35. FACOAL150ISO (R_rxn05249), EC 6.2.1.3
   ATP + Coenzyme A + Fatty acid (Iso-C15:0) -> Diphosphate + AMP + ipdcoa  (cytosol)
   Genes: Aliivibrio_sp._A13_bc59__testmultiplegenomes.RAST.CDS.2004 or Aliivibrio_sp._A13_bc59__testmultiplegenomes.RAST.CDS.1445 or Aliivibrio_sp._A13_bc59__testmultiplegenomes.RAST.CDS.92 or Aliivibrio_sp._A13_bc59__testmultiplegenomes.RAST.CDS.1997

36. isopentadecanoyl glycerol 3 phosphate O acyltransferase (R_rxn10208), EC 2.3.1.15
   Glycerol 3-phosphate + ipdcoa -> Coenzyme A + 1ipdecg3p  (cytosol)
   Genes: Aliivibrio_sp._A13_bc59__testmultiplegenomes.RAST.CDS.2191

37. FACOAL160ISO (R_rxn05250), EC 6.2.1.3
   ATP + Coenzyme A + Fatty acid (iso-C16:0) -> Diphosphate + AMP + ihdcoa  (cytosol)
   Genes: Aliivibrio_sp._A13_bc59__testmultiplegenomes.RAST.CDS.92 or Aliivibrio_sp._A13_bc59__testmultiplegenomes.RAST.CDS.1997 or Aliivibrio_sp._A13_bc59__testmultiplegenomes.RAST.CDS.2004 or Aliivibrio_sp._A13_bc59__testmultiplegenomes.RAST.CDS.1445

38. isohexadecanoyl glycerol 3 phosphate O acyltransferase (R_rxn10210), EC 2.3.1.15
   Glycerol 3-phosphate + ihdcoa -> Coenzyme A + 1ihdecg3p  (cytosol)
   Genes: Aliivibrio_sp._A13_bc59__testmultiplegenomes.RAST.CDS.2191

39. FACOAL170anteiso (R_rxn05251), EC 6.2.1.3
   ATP + Coenzyme A + Fatty acid (Anteiso-C17:0) -> Diphosphate + AMP + aihpdcoa  (cytosol)
   Genes: Aliivibrio_sp._A13_bc59__testmultiplegenomes.RAST.CDS.2004 or Aliivibrio_sp._A13_bc59__testmultiplegenomes.RAST.CDS.1445 or Aliivibrio_sp._A13_bc59__testmultiplegenomes.RAST.CDS.92 or Aliivibrio_sp._A13_bc59__testmultiplegenomes.RAST.CDS.1997

40. anteisoheptadecanoyl glycerol 3 phosphate O acyltransferase (R_rxn10206), EC 2.3.1.15
   Glycerol 3-phosphate + aihpdcoa -> Coenzyme A + 1aihpdecg3p  (cytosol)
   Genes: Aliivibrio_sp._A13_bc59__testmultiplegenomes.RAST.CDS.2191

41. FACOAL170ISO (R_rxn05252), EC 6.2.1.3
   ATP + Coenzyme A + Fatty acid (Iso-C17:0) -> Diphosphate + AMP + ihpdcoa  (cytosol)
   Genes: Aliivibrio_sp._A13_bc59__testmultiplegenomes.RAST.CDS.1445 or Aliivibrio_sp._A13_bc59__testmultiplegenomes.RAST.CDS.2004 or Aliivibrio_sp._A13_bc59__testmultiplegenomes.RAST.CDS.1997 or Aliivibrio_sp._A13_bc59__testmultiplegenomes.RAST.CDS.92

42. isoheptadecanoyl glycerol 3 phosphate O acyltransferase (R_rxn10205), EC 2.3.1.15
   Glycerol 3-phosphate + ihpdcoa -> Coenzyme A + 1ihpdecg3p  (cytosol)
   Genes: Aliivibrio_sp._A13_bc59__testmultiplegenomes.RAST.CDS.2191

43. 4 methyl 3 hydroxy hexanoyl ACP hydro lyase (R_rxn05361), EC 4.2.1.0
   4-methyl-3-hydroxy-hexanoyl-ACP <-> H2O + 4mthex2eACP  (cytosol)
   Genes: Aliivibrio_sp._A13_bc59__testmultiplegenomes.RAST.CDS.1704 or Aliivibrio_sp._A13_bc59__testmultiplegenomes.RAST.CDS.923

44. 6 methyl 3 hydroxy octanoyl ACP hydro lyase (R_rxn05365), EC 4.2.1.0
   6m3hocACP <-> H2O + 6mtoct2eACP  (cytosol)
   Genes: Aliivibrio_sp._A13_bc59__testmultiplegenomes.RAST.CDS.923

45. 8 methyl 3 hydroxy decanoyl ACP hydro lyase (R_rxn05369), EC 4.2.1.0
   8m3hdcaACP <-> H2O + 8mtdec2eACP  (cytosol)
   Genes: Aliivibrio_sp._A13_bc59__testmultiplegenomes.RAST.CDS.923

46. 10 methyl 3 hydroxy dodecanoyl ACP hydro lyase (R_rxn05373), EC 4.2.1.0
   10m3hddcaACP <-> H2O + 10mtddec2eACP  (cytosol)
   Genes: Aliivibrio_sp._A13_bc59__testmultiplegenomes.RAST.CDS.1704 or Aliivibrio_sp._A13_bc59__testmultiplegenomes.RAST.CDS.923

47. 12 methyl 3 hydroxy tetra decanoyl ACP hydro lyase (R_rxn05377), EC 4.2.1.0
   12m3hmyrsACP <-> H2O + 12mtmrs2eACP  (cytosol)
   Genes: Aliivibrio_sp._A13_bc59__testmultiplegenomes.RAST.CDS.923

48. 14 methyl 3 hydroxy hexa decanoyl ACP hydro lyase (R_rxn05381), EC 4.2.1.0
   14m3hpalmACP <-> H2O + 14mtpalm2eACP  (cytosol)
   Genes: Aliivibrio_sp._A13_bc59__testmultiplegenomes.RAST.CDS.1704 or Aliivibrio_sp._A13_bc59__testmultiplegenomes.RAST.CDS.923

49. 5 methyl 3 hydroxy hexanoyl ACP hydro lyase (R_rxn05386), EC 4.2.1.0
   5m3hhexACP <-> H2O + 5mthex2eACP  (cytosol)
   Genes: Aliivibrio_sp._A13_bc59__testmultiplegenomes.RAST.CDS.1704 or Aliivibrio_sp._A13_bc59__testmultiplegenomes.RAST.CDS.923

50. 7 methyl 3 hydroxy octanoyl ACP hydro lyase (R_rxn05390), EC 4.2.1.0
   7m3hocACP <-> H2O + 7mtoct2eACP  (cytosol)
   Genes: Aliivibrio_sp._A13_bc59__testmultiplegenomes.RAST.CDS.1704 or Aliivibrio_sp._A13_bc59__testmultiplegenomes.RAST.CDS.923

51. 9 methyl 3 hydroxy decanoyl ACP hydro lyase (R_rxn05394), EC 4.2.1.0
   9m3hdcaACP <-> H2O + 9mtdec2eACP  (cytosol)
   Genes: Aliivibrio_sp._A13_bc59__testmultiplegenomes.RAST.CDS.923

52. 11 methyl 3 hydroxy dodecanoyl ACP hydro lyase (R_rxn05398), EC 4.2.1.0
   11m3hddcaACP <-> H2O + 11mtddec2eACP  (cytosol)
   Genes: Aliivibrio_sp._A13_bc59__testmultiplegenomes.RAST.CDS.923 or Aliivibrio_sp._A13_bc59__testmultiplegenomes.RAST.CDS.1704

53. 13 methyl 3 hydroxy tetra decanoyl ACP hydro lyase (R_rxn05402), EC 4.2.1.0
   13m3hmyrsACP <-> H2O + 13mtmrs2eACP  (cytosol)
   Genes: Aliivibrio_sp._A13_bc59__testmultiplegenomes.RAST.CDS.923

54. 15 methyl 3 hydroxy hexa decanoyl ACP hydro lyase (R_rxn05406), EC 4.2.1.0
   15m3hpalmACP <-> H2O + 15mtpalm2eACP  (cytosol)
   Genes: Aliivibrio_sp._A13_bc59__testmultiplegenomes.RAST.CDS.923 or Aliivibrio_sp._A13_bc59__testmultiplegenomes.RAST.CDS.1704

55. Acyl carrier protein acetyltransferase (R_rxn05457)
   Coenzyme A + Myristoyl-ACP (n-C14:0ACP) <-> Tetradecanoyl-CoA (n-C14:0CoA) + ACP  (cytosol)
   Genes: Aliivibrio_sp._A13_bc59__testmultiplegenomes.RAST.CDS.1476

56. stearyl ACP acyl carrier protein transferase (R_rxn05459), EC 2.3.1.3
   H+ + Coenzyme A + Octadecanoyl-ACP (n-C18:0ACP) <-> ACP + Stearoyl-CoA (n-C18:0CoA)  (cytosol)
   Genes: Aliivibrio_sp._A13_bc59__testmultiplegenomes.RAST.CDS.1476

57. acyl acyl carrier protein synthetase n C14 1 (R_rxn08015), EC 6.2.1.20
   ATP + ACP + Tetradecenoate (n-C14:1) -> 2 H+ + Diphosphate + AMP + Cis-tetradec-7-enoyl-[acyl-carrier protein] (n-C14:1)  (cytosol)
   Genes: Aliivibrio_sp._A13_bc59__testmultiplegenomes.RAST.CDS.420 or Aliivibrio_sp._A13_bc59__testmultiplegenomes.RAST.CDS.1474 or Aliivibrio_sp._A13_bc59__testmultiplegenomes.RAST.CDS.419

58. glycerol 3 phosphate acyltransferase C14 1 (R_rxn08548), EC 2.3.1.15
   2 H+ + Glycerol 3-phosphate + Cis-tetradec-7-enoyl-[acyl-carrier protein] (n-C14:1) -> ACP + 1-tetradec-7-enoyl-sn-glycerol 3-phosphate  (cytosol)
   Genes: Aliivibrio_sp._A13_bc59__testmultiplegenomes.RAST.CDS.2191 or (Aliivibrio_sp._A13_bc59__testmultiplegenomes.RAST.CDS.419 or Aliivibrio_sp._A13_bc59__testmultiplegenomes.RAST.CDS.1474 or Aliivibrio_sp._A13_bc59__testmultiplegenomes.RAST.CDS.420)

59. Lysophospholipase L1 2 acylglycerophosphotidate n C14 1 periplasm (R_rxn08798), EC 3.1.1.5
   H2O + 1-tetradec-7-enoyl-sn-glycerol 3-phosphate -> 2 H+ + Glycerol 3-phosphate + Tetradecenoate (n-C14:1)  (cytosol)
   Genes: (Aliivibrio_sp._A13_bc59__testmultiplegenomes.RAST.CDS.3306 or Aliivibrio_sp._A13_bc59__testmultiplegenomes.RAST.CDS.3265) or (Aliivibrio_sp._A13_bc59__testmultiplegenomes.RAST.CDS.2228 or Aliivibrio_sp._A13_bc59__testmultiplegenomes.RAST.CDS.656)

60. glycerol 3 phosphate acyltransferase C12 0 (R_rxn08546), EC 2.3.1.15
   Glycerol 3-phosphate + Dodecanoyl-ACP (n-C12:0ACP) -> ACP + 1-dodecanoyl-sn-glycerol 3-phosphate  (cytosol)
   Genes: Aliivibrio_sp._A13_bc59__testmultiplegenomes.RAST.CDS.2191 or (Aliivibrio_sp._A13_bc59__testmultiplegenomes.RAST.CDS.1474 or Aliivibrio_sp._A13_bc59__testmultiplegenomes.RAST.CDS.419 or Aliivibrio_sp._A13_bc59__testmultiplegenomes.RAST.CDS.420)

61. Lysophospholipase L1 2 acylglycerophosphotidate n C12 0 periplasm (R_rxn08796), EC 3.1.1.5
   H2O + 1-dodecanoyl-sn-glycerol 3-phosphate <-> H+ + Glycerol 3-phosphate + Dodecanoate (n-C12:0)  (cytosol)
   Genes: (Aliivibrio_sp._A13_bc59__testmultiplegenomes.RAST.CDS.3306 or Aliivibrio_sp._A13_bc59__testmultiplegenomes.RAST.CDS.3265) or (Aliivibrio_sp._A13_bc59__testmultiplegenomes.RAST.CDS.2228 or Aliivibrio_sp._A13_bc59__testmultiplegenomes.RAST.CDS.656)

62. laurate acyl carrier protein ligase (R_rxn08020), EC 6.2.1.20
   ATP + ACP + Dodecanoate (n-C12:0) -> H+ + Diphosphate + AMP + Dodecanoyl-ACP (n-C12:0ACP)  (cytosol)
   Genes: (Aliivibrio_sp._A13_bc59__testmultiplegenomes.RAST.CDS.419 or Aliivibrio_sp._A13_bc59__testmultiplegenomes.RAST.CDS.1474 or Aliivibrio_sp._A13_bc59__testmultiplegenomes.RAST.CDS.420) or Aliivibrio_sp._A13_bc59__testmultiplegenomes.RAST.CDS.1403

63. Lysophospholipase L1 2 acylglycerophosphoethanolamine n C12 0 periplasm (R_rxn08803), EC 3.1.1.5
   H2O + 1-Acyl-sn-glycero-3-phosphoethanolamine (n-C12:0) <-> H+ + Sn-Glycero-3-phosphoethanolamine + Dodecanoate (n-C12:0)  (cytosol)
   Genes: (Aliivibrio_sp._A13_bc59__testmultiplegenomes.RAST.CDS.3306 or Aliivibrio_sp._A13_bc59__testmultiplegenomes.RAST.CDS.3265) or (Aliivibrio_sp._A13_bc59__testmultiplegenomes.RAST.CDS.2228 or Aliivibrio_sp._A13_bc59__testmultiplegenomes.RAST.CDS.656)

64. Lysophospholipase L1 2 acylglycerophosphoglycerol n C12 0 periplasm (R_rxn08810), EC 3.1.1.5
   H2O + 1-Acyl-sn-glycero-3-phosphoglycerol (n-C12:0) <-> H+ + Dodecanoate (n-C12:0) + Glycerophosphoglycerol  (cytosol)
   Genes: (Aliivibrio_sp._A13_bc59__testmultiplegenomes.RAST.CDS.3306 or Aliivibrio_sp._A13_bc59__testmultiplegenomes.RAST.CDS.3265) or (Aliivibrio_sp._A13_bc59__testmultiplegenomes.RAST.CDS.2228 or Aliivibrio_sp._A13_bc59__testmultiplegenomes.RAST.CDS.656)

65. Lysophospholipase L2 2 acylglycerophosphotidate n C12 0 (R_rxn08817), EC 3.1.1.5
   H2O + 2-dodecanoyl-sn-glycerol 3-phosphate <-> 2 H+ + Glycerol 3-phosphate + Dodecanoate (n-C12:0)  (cytosol)
   Genes: (Aliivibrio_sp._A13_bc59__testmultiplegenomes.RAST.CDS.3306 or Aliivibrio_sp._A13_bc59__testmultiplegenomes.RAST.CDS.3265) or (Aliivibrio_sp._A13_bc59__testmultiplegenomes.RAST.CDS.2228 or Aliivibrio_sp._A13_bc59__testmultiplegenomes.RAST.CDS.656)

66. Lysophospholipase L2 2 acylglycerophosphoethanolamine n C12 0 (R_rxn08838), EC 3.1.1.5
   H2O + 2-Acyl-sn-glycero-3-phosphoethanolamine (n-C12:0) <-> H+ + Sn-Glycero-3-phosphoethanolamine + Dodecanoate (n-C12:0)  (cytosol)
   Genes: (Aliivibrio_sp._A13_bc59__testmultiplegenomes.RAST.CDS.3306 or Aliivibrio_sp._A13_bc59__testmultiplegenomes.RAST.CDS.3265) or (Aliivibrio_sp._A13_bc59__testmultiplegenomes.RAST.CDS.2228 or Aliivibrio_sp._A13_bc59__testmultiplegenomes.RAST.CDS.656)

67. Lysophospholipase L2 2 acylglycerophosphoglycerol n C12 0 (R_rxn08845), EC 3.1.1.5
   H2O + 2-Acyl-sn-glycero-3-phosphoglycerol (n-C12:0) <-> H+ + Dodecanoate (n-C12:0) + Glycerophosphoglycerol  (cytosol)
   Genes: (Aliivibrio_sp._A13_bc59__testmultiplegenomes.RAST.CDS.3306 or Aliivibrio_sp._A13_bc59__testmultiplegenomes.RAST.CDS.3265) or (Aliivibrio_sp._A13_bc59__testmultiplegenomes.RAST.CDS.2228 or Aliivibrio_sp._A13_bc59__testmultiplegenomes.RAST.CDS.656)

68. Glycerophosphodiester phosphodiesterase (R_rxn08669), EC 3.1.4.46
   H2O + Glycerophosphoglycerol -> H+ + Glycerol 3-phosphate + Glycerol  (cytosol)
   Genes: Aliivibrio_sp._A13_bc59__testmultiplegenomes.RAST.CDS.3544

69. glycerol 3 phosphate acyltransferase C14 0 (R_rxn08547), EC 2.3.1.15
   Glycerol 3-phosphate + Myristoyl-ACP (n-C14:0ACP) -> ACP + 1-tetradecanoyl-sn-glycerol 3-phosphate  (cytosol)
   Genes: Aliivibrio_sp._A13_bc59__testmultiplegenomes.RAST.CDS.2191

70. 1 tetradecanoyl sn glycerol 3 phosphate O acyltransferase n C14 0 (R_rxn08084), EC 2.3.1.51
   H+ + Myristoyl-ACP (n-C14:0ACP) + 1-tetradecanoyl-sn-glycerol 3-phosphate -> ACP + 1,2-ditetradecanoyl-sn-glycerol 3-phosphate  (cytosol)
   Genes: Aliivibrio_sp._A13_bc59__testmultiplegenomes.RAST.CDS.1907

71. palmitate acyl carrier protein ligase (R_rxn08016), EC 6.2.1.20
   ATP + Hexadecanoate (n-C16:0) + ACP -> 2 H+ + Diphosphate + AMP + Palmitoyl-ACP (n-C16:0ACP)  (cytosol)
   Genes: Aliivibrio_sp._A13_bc59__testmultiplegenomes.RAST.CDS.1403

72. 3 Oxooctodecanoyl ACP malonyl acyl carrier protein C acyltransferase decarboxylating (R_rxn05460), EC 2.3.1.0
   Palmitoyl-ACP (n-C16:0ACP) + Malonyl-[acyl-carrier protein] -> CO2 + ACP + 3ooctdecACP  (cytosol)
   Genes: Aliivibrio_sp._A13_bc59__testmultiplegenomes.RAST.CDS.1437 or Aliivibrio_sp._A13_bc59__testmultiplegenomes.RAST.CDS.1473 or Aliivibrio_sp._A13_bc59__testmultiplegenomes.RAST.CDS.430 or Aliivibrio_sp._A13_bc59__testmultiplegenomes.RAST.CDS.417

73. 3 Hydroxyoctodecanoyl ACP NADP plus oxidoreductase (R_rxn05461), EC 1.1.1.0
   H+ + Nicotinamide adenine dinucleotide phosphate - reduced + 3ooctdecACP <-> Nicotinamide adenine dinucleotide phosphate + 3hoctdecACP  (cytosol)
   Genes: Aliivibrio_sp._A13_bc59__testmultiplegenomes.RAST.CDS.1475

74. trans Octodec 2 enoyl ACP hydro lyase (R_rxn05462), EC 4.2.1.0
   3hoctdecACP <-> H2O + Trans-octadec-2-enoyl-[acyl-carrier protein]  (cytosol)
   Genes: Aliivibrio_sp._A13_bc59__testmultiplegenomes.RAST.CDS.1704

75. 3 hydroxyacyl acyl carrier protein dehydratase n C18 0 (R_rxn07979), EC 4.2.1.61
   (R)-3-Hydroxyoctadecanoyl-[acyl-carrier protein] <-> H2O + Trans-octadec-2-enoyl-[acyl-carrier protein]  (cytosol)
   Genes: Aliivibrio_sp._A13_bc59__testmultiplegenomes.RAST.CDS.1704

76. acyl acyl carrier protein synthetase n C16 1 (R_rxn08017), EC 6.2.1.20
   ATP + ACP + Hexadecenoate (n-C16:1) -> 2 H+ + Diphosphate + AMP + Cis-hexadec-9-enoyl-[acyl-carrier protein] (n-C16:1)  (cytosol)
   Genes: Aliivibrio_sp._A13_bc59__testmultiplegenomes.RAST.CDS.1403 or (Aliivibrio_sp._A13_bc59__testmultiplegenomes.RAST.CDS.1474 or Aliivibrio_sp._A13_bc59__testmultiplegenomes.RAST.CDS.419 or Aliivibrio_sp._A13_bc59__testmultiplegenomes.RAST.CDS.420)

77. glycerol 3 phosphate acyltransferase C16 1 (R_rxn08550), EC 2.3.1.15
   2 H+ + Glycerol 3-phosphate + Cis-hexadec-9-enoyl-[acyl-carrier protein] (n-C16:1) -> ACP + 1-hexadec-9-enoyl-sn-glycerol 3-phosphate  (cytosol)
   Genes: Aliivibrio_sp._A13_bc59__testmultiplegenomes.RAST.CDS.2191

78. Lysophospholipase L1 2 acylglycerophosphotidate n C16 1 periplasm (R_rxn08800), EC 3.1.1.5
   H2O + 1-hexadec-9-enoyl-sn-glycerol 3-phosphate <-> 2 H+ + Glycerol 3-phosphate + Hexadecenoate (n-C16:1)  (cytosol)
   Genes: (Aliivibrio_sp._A13_bc59__testmultiplegenomes.RAST.CDS.3265 or Aliivibrio_sp._A13_bc59__testmultiplegenomes.RAST.CDS.3306) or (Aliivibrio_sp._A13_bc59__testmultiplegenomes.RAST.CDS.656 or Aliivibrio_sp._A13_bc59__testmultiplegenomes.RAST.CDS.2228)

79. glycerol 3 phosphate acyltransferase C16 0 (R_rxn08549), EC 2.3.1.15
   2 H+ + Glycerol 3-phosphate + Palmitoyl-ACP (n-C16:0ACP) -> ACP + 1-hexadecanoyl-sn-glycerol 3-phosphate  (cytosol)
   Genes: Aliivibrio_sp._A13_bc59__testmultiplegenomes.RAST.CDS.2191 or (Aliivibrio_sp._A13_bc59__testmultiplegenomes.RAST.CDS.420 or Aliivibrio_sp._A13_bc59__testmultiplegenomes.RAST.CDS.1474 or Aliivibrio_sp._A13_bc59__testmultiplegenomes.RAST.CDS.419)

80. Lysophospholipase L1 2 acylglycerophosphotidate n C16 0 periplasm (R_rxn08799), EC 3.1.1.5
   H2O + 1-hexadecanoyl-sn-glycerol 3-phosphate <-> 2 H+ + Glycerol 3-phosphate + Hexadecanoate (n-C16:0)  (cytosol)
   Genes: (Aliivibrio_sp._A13_bc59__testmultiplegenomes.RAST.CDS.3306 or Aliivibrio_sp._A13_bc59__testmultiplegenomes.RAST.CDS.3265) or (Aliivibrio_sp._A13_bc59__testmultiplegenomes.RAST.CDS.2228 or Aliivibrio_sp._A13_bc59__testmultiplegenomes.RAST.CDS.656)

81. glycerol 3 phosphate acyltransferase C18 0 (R_rxn08551), EC 2.3.1.15
   H+ + Glycerol 3-phosphate + Octadecanoyl-ACP (n-C18:0ACP) -> ACP + 1-octadecanoyl-sn-glycerol 3-phosphate  (cytosol)
   Genes: Aliivibrio_sp._A13_bc59__testmultiplegenomes.RAST.CDS.2191

82. Lysophospholipase L1 2 acylglycerophosphotidate n C18 0 periplasm (R_rxn08801), EC 3.1.1.5
   H2O + 1-octadecanoyl-sn-glycerol 3-phosphate <-> H+ + Glycerol 3-phosphate + Octadecanoate (n-C18:0)  (cytosol)
   Genes: (Aliivibrio_sp._A13_bc59__testmultiplegenomes.RAST.CDS.3306 or Aliivibrio_sp._A13_bc59__testmultiplegenomes.RAST.CDS.3265) or (Aliivibrio_sp._A13_bc59__testmultiplegenomes.RAST.CDS.656 or Aliivibrio_sp._A13_bc59__testmultiplegenomes.RAST.CDS.2228)

83. glycerol 3 phosphate acyltransferase C18 1 (R_rxn08552), EC 2.3.1.15
   2 H+ + Glycerol 3-phosphate + Cis-octadec-11-enoyl-[acyl-carrier protein] (n-C18:1) -> ACP + 1-octadec-11-enoyl-sn-glycerol 3-phosphate  (cytosol)
   Genes: Aliivibrio_sp._A13_bc59__testmultiplegenomes.RAST.CDS.2191

84. 1 octadec 7 enoyl sn glycerol 3 phosphate O acyltransferase n C18 1 (R_rxn08089), EC 2.3.1.51
   H+ + 1-octadec-11-enoyl-sn-glycerol 3-phosphate + Cis-octadec-11-enoyl-[acyl-carrier protein] (n-C18:1) -> ACP + 1,2-dioctadec-11-enoyl-sn-glycerol 3-phosphate  (cytosol)
   Genes: Aliivibrio_sp._A13_bc59__testmultiplegenomes.RAST.CDS.1907

85. RXN 5741c (R_rxn08022), EC 6.2.1.20, 6.2.1.47
   ATP + ACP + Octanoate (n-C8:0) -> H+ + Diphosphate + AMP + Octanoyl-ACP (n-C8:0ACP)  (cytosol)
   Genes: Aliivibrio_sp._A13_bc59__testmultiplegenomes.RAST.CDS.1403

86. diacylglycerol kinase n C18 1 (R_rxn08300), EC 2.7.1.107
   ATP + 1,2-Diacyl-sn-glycerol (dioctadec-11-enoyl, n-C18:1) <-> ADP + 1,2-dioctadec-11-enoyl-sn-glycerol 3-phosphate  (cytosol)
   Genes: Aliivibrio_sp._A13_bc59__testmultiplegenomes.RAST.CDS.1887

87. CDP diacylglycerol synthetase n C18 1 (R_rxn08312), EC 2.7.7.41
   CTP + 1,2-dioctadec-11-enoyl-sn-glycerol 3-phosphate -> H+ + Diphosphate + CDP-1,2-dioctadec-11-enoylglycerol  (cytosol)
   Genes: Aliivibrio_sp._A13_bc59__testmultiplegenomes.RAST.CDS.1710

88. Phosphatidylglycerol synthase n C18 1 (R_rxn09114), EC 2.7.8.5
   Glycerol 3-phosphate + CDP-1,2-dioctadec-11-enoylglycerol <-> CMP + Phosphatidylglycerophosphate (dioctadec-11-enoyl, n-C18:1)  (cytosol)
   Genes: Aliivibrio_sp._A13_bc59__testmultiplegenomes.RAST.CDS.1359

89. phosphatidylglycerol phosphate phosphatase periplasm n C18 1 (R_rxn09107), EC 3.1.3.27
   H2O + Phosphatidylglycerophosphate (dioctadec-11-enoyl, n-C18:1) -> H+ + Phosphate + Phosphatidylglycerol (dioctadec-11-enoyl, n-C18:1)  (cytosol)
   Genes: Aliivibrio_sp._A13_bc59__testmultiplegenomes.RAST.CDS.279 or Aliivibrio_sp._A13_bc59__testmultiplegenomes.RAST.CDS.1223

90. Phosphatidylserine syntase n C18 1 (R_rxn09211), EC 2.7.8.8
   L-Serine + CDP-1,2-dioctadec-11-enoylglycerol -> 2 H+ + CMP + Phosphatidylserine (dioctadec-11-enoyl, n-C18:1)  (cytosol)
   Genes: Aliivibrio_sp._A13_bc59__testmultiplegenomes.RAST.CDS.2179

91. Phosphatidylserine decarboxylase n C18 1 (R_rxn09203), EC 4.1.1.65
   2 H+ + Phosphatidylserine (dioctadec-11-enoyl, n-C18:1) -> CO2 + Phosphatidylethanolamine (dioctadec-11-enoyl, n-C18:1)  (cytosol)
   Genes: Aliivibrio_sp._A13_bc59__testmultiplegenomes.RAST.CDS.2077

92. Lysophospholipase L1 2 acylglycerophosphotidate n C18 1 periplasm (R_rxn08802), EC 3.1.1.5
   H2O + 1-octadec-11-enoyl-sn-glycerol 3-phosphate <-> 2 H+ + Glycerol 3-phosphate + Octadecenoate (n-C18:1)  (cytosol)
   Genes: (Aliivibrio_sp._A13_bc59__testmultiplegenomes.RAST.CDS.3306 or Aliivibrio_sp._A13_bc59__testmultiplegenomes.RAST.CDS.3265) or (Aliivibrio_sp._A13_bc59__testmultiplegenomes.RAST.CDS.656 or Aliivibrio_sp._A13_bc59__testmultiplegenomes.RAST.CDS.2228)

93. glycerol 3 phosphate dehydrogenase menaquinone 8 (R_rxn08557), EC 1.1.99.5
   Glycerol 3-phosphate + Menaquinone 8 -> Dihydroxyacetone phosphate + Menaquinol 8  (cytosol)
   Genes: Aliivibrio_sp._A13_bc59__testmultiplegenomes.RAST.CDS.3570 or (Aliivibrio_sp._A13_bc59__testmultiplegenomes.RAST.CDS.3577 and Aliivibrio_sp._A13_bc59__testmultiplegenomes.RAST.CDS.3576)

94. Glycerone phosphate phosphohydrolase (R_rxn00743), EC 3.1.3.1, 3.1.3.2
   H2O + Dihydroxyacetone phosphate -> Phosphate + Dihydroxyacetone  (cytosol)
   Genes: Aliivibrio_sp._A13_bc59__testmultiplegenomes.RAST.CDS.674 or Aliivibrio_sp._A13_bc59__testmultiplegenomes.RAST.CDS.1069

95. Dimethyl sulfoxide reductase Menaquinol 8 (R_rxn08354)
   Menaquinol 8 + Dimethyl sulfoxide <-> H2O + Menaquinone 8 + Dimethyl sulfide  (cytosol)
   Genes: Aliivibrio_sp._A13_bc59__testmultiplegenomes.RAST.CDS.3429 or Aliivibrio_sp._A13_bc59__testmultiplegenomes.RAST.CDS.3432 or (Aliivibrio_sp._A13_bc59__testmultiplegenomes.RAST.CDS.3431 or Aliivibrio_sp._A13_bc59__testmultiplegenomes.RAST.CDS.3430)

96. Dimethyl sulfoxide reductase Demethylmenaquinol 8 (R_rxn08356)
   2-Demethylmenaquinol 8 + Dimethyl sulfoxide <-> H2O + Dimethyl sulfide + 2-Demethylmenaquinone 8  (cytosol)
   Genes: Aliivibrio_sp._A13_bc59__testmultiplegenomes.RAST.CDS.3429 or Aliivibrio_sp._A13_bc59__testmultiplegenomes.RAST.CDS.3432 or (Aliivibrio_sp._A13_bc59__testmultiplegenomes.RAST.CDS.3430 or Aliivibrio_sp._A13_bc59__testmultiplegenomes.RAST.CDS.3431)

97. fumarate reductase (R_rxn08528), EC 1.3.99.1
   Fumarate + 2-Demethylmenaquinol 8 <-> Succinate + 2-Demethylmenaquinone 8  (cytosol)
   Genes: Aliivibrio_sp._A13_bc59__testmultiplegenomes.RAST.CDS.2083 and Aliivibrio_sp._A13_bc59__testmultiplegenomes.RAST.CDS.393 and Aliivibrio_sp._A13_bc59__testmultiplegenomes.RAST.CDS.392 and Aliivibrio_sp._A13_bc59__testmultiplegenomes.RAST.CDS.2082

98. quinone reductase (R_rxn08976), EC 1.6.5.2, 1.6.5.3
   H+ + Nicotinamide adenine dinucleotide - reduced + 2-Demethylmenaquinone 8 -> Nicotinamide adenine dinucleotide + 2-Demethylmenaquinol 8  (cytosol)
   Genes: Aliivibrio_sp._A13_bc59__testmultiplegenomes.RAST.CDS.735 or Aliivibrio_sp._A13_bc59__testmultiplegenomes.RAST.CDS.2113

99. Trimethylamine N oxide reductase demethylmenaquinol 8 (R_rxn09315)
   H+ + 2-Demethylmenaquinol 8 + Trimethylamine N-oxide <-> H2O + 2-Demethylmenaquinone 8 + Trimethylamine  (cytosol)
   Genes: Aliivibrio_sp._A13_bc59__testmultiplegenomes.RAST.CDS.3429 or Aliivibrio_sp._A13_bc59__testmultiplegenomes.RAST.CDS.3432 or (Aliivibrio_sp._A13_bc59__testmultiplegenomes.RAST.CDS.3431 or Aliivibrio_sp._A13_bc59__testmultiplegenomes.RAST.CDS.3430)

100. Trimethylamine N oxide reductase menaquinol 8 (R_rxn09313)
   H+ + Menaquinol 8 + Trimethylamine N-oxide <-> H2O + Menaquinone 8 + Trimethylamine  (cytosol)
   Genes: Aliivibrio_sp._A13_bc59__testmultiplegenomes.RAST.CDS.3064 or Aliivibrio_sp._A13_bc59__testmultiplegenomes.RAST.CDS.3624 or Aliivibrio_sp._A13_bc59__testmultiplegenomes.RAST.CDS.3623 or Aliivibrio_sp._A13_bc59__testmultiplegenomes.RAST.CDS.3065

101. dihydroorotic acid menaquinone 8 (R_rxn08336), EC 1.3.3.1
   dhor_S + Menaquinone 8 -> Orotate + Menaquinol 8  (cytosol)
   Genes: Aliivibrio_sp._A13_bc59__testmultiplegenomes.RAST.CDS.916

102. fumarate reductase (R_rxn08527), EC 1.3.99.1
   Fumarate + Menaquinol 8 <-> Succinate + Menaquinone 8  (cytosol)
   Genes: Aliivibrio_sp._A13_bc59__testmultiplegenomes.RAST.CDS.2082 and Aliivibrio_sp._A13_bc59__testmultiplegenomes.RAST.CDS.393 and Aliivibrio_sp._A13_bc59__testmultiplegenomes.RAST.CDS.392 and Aliivibrio_sp._A13_bc59__testmultiplegenomes.RAST.CDS.2083

103. NADH dehydrogenase menaquinone 8 0 protons (R_rxn08971), EC 1.6.5.3
   H+ + Nicotinamide adenine dinucleotide - reduced + Menaquinone 8 -> Nicotinamide adenine dinucleotide + Menaquinol 8  (cytosol)
   Genes: Aliivibrio_sp._A13_bc59__testmultiplegenomes.RAST.CDS.2113 or Aliivibrio_sp._A13_bc59__testmultiplegenomes.RAST.CDS.735

104. R02508 (R_rxn01816), EC 2.5.1.48
   H+ + Succinate + L-Cystathionine <-> L-Cysteine + O-Succinyl-L-homoserine  (cytosol)
   Genes: Aliivibrio_sp._A13_bc59__testmultiplegenomes.RAST.CDS.2007

105. Gly Cys aminopeptidase (R_rxn12844), EC 3.4.11.2
   H2O + glycys <-> Glycine + L-Cysteine  (cytosol)
   Genes: Aliivibrio_sp._A13_bc59__testmultiplegenomes.RAST.CDS.1716 or Aliivibrio_sp._A13_bc59__testmultiplegenomes.RAST.CDS.1172 or Aliivibrio_sp._A13_bc59__testmultiplegenomes.RAST.CDS.913 or (Aliivibrio_sp._A13_bc59__testmultiplegenomes.RAST.CDS.1560 or Aliivibrio_sp._A13_bc59__testmultiplegenomes.RAST.CDS.1896) or Aliivibrio_sp._A13_bc59__testmultiplegenomes.RAST.CDS.1172 or Aliivibrio_sp._A13_bc59__testmultiplegenomes.RAST.CDS.180

106. methionyl aminopeptidase (R_rxn12634)
   H2O + L glycinylglutamate <-> L-Glutamate + Glycine  (cytosol)
   Genes: Aliivibrio_sp._A13_bc59__testmultiplegenomes.RAST.CDS.1716 or Aliivibrio_sp._A13_bc59__testmultiplegenomes.RAST.CDS.1172 or Aliivibrio_sp._A13_bc59__testmultiplegenomes.RAST.CDS.913 or (Aliivibrio_sp._A13_bc59__testmultiplegenomes.RAST.CDS.1896 or Aliivibrio_sp._A13_bc59__testmultiplegenomes.RAST.CDS.1560) or Aliivibrio_sp._A13_bc59__testmultiplegenomes.RAST.CDS.1172 or Aliivibrio_sp._A13_bc59__testmultiplegenomes.RAST.CDS.180

107. 10 Formyltetrahydrofolate L glutamate ligase ADP forming (R_rxn01210), EC 6.3.2.12, 6.3.2.17
   ATP + L-Glutamate + 10-Formyltetrahydrofolate -> H+ + ADP + Phosphate + 10-Formyltetrahydrofolyl L-glutamate  (cytosol)
   Genes: Aliivibrio_sp._A13_bc59__testmultiplegenomes.RAST.CDS.1430 and Aliivibrio_sp._A13_bc59__testmultiplegenomes.RAST.CDS.1430

108. gamma glutamyltranspeptidase family protein (R_rxn02792), EC 2.3.2.2
   H+ + L-Glutamate + L-3-Cyanoalanine -> H2O + CO2 + Gamma-Glutamyl-3-aminopropiononitrile  (cytosol)
   Genes: Aliivibrio_sp._A13_bc59__testmultiplegenomes.RAST.CDS.3154